Valine, leucine and isoleucine degradation in Hydrobacter penzbergensis
Subsystem of 1235997.0 (lanl/friendlyNets), a genome-scale metabolic model of Hydrobacter penzbergensis. It holds 20 reactions and 15 genes.
The model file names no subsystems; reactions are grouped by the subsystem or pathway that their identifiers have in BiGG, VMH, KEGG or MetaCyc, so a group may be only a fragment of its pathway.

- 2-methyl-3-hydroxy-butyryl-CoA + NAD <-> 2-Methylacetoacetyl-CoA + NADH + H+ in the cytosol. (2S,3S)-3-hydroxy-2-methylbutanoyl-CoA:NAD+ oxidoreductase (EC 1.1.1.178, 1.1.1.35), encoded by SDW70637.1.
- Acetyl-CoA + Propionyl-CoA <-> CoA + 2-Methylacetoacetyl-CoA in the cytosol. acetyl-CoA:propanoyl-CoA 2-C-acetyltransferase (EC 2.3.1.16, 2.3.1.9), encoded by SDX10533.1 or SDX12865.1.
- Dihydrolipoamide + Isobutyryl-CoA <-> CoA + S-(2-Methylpropionyl)-dihydrolipoamide in the cytosol. 2-methylpropanoyl-CoA:enzyme N6-(dihydrolipoyl)lysine S-(2-methylpropanoyl)transferase (EC 2.3.1.168), encoded by SDX33349.1.
- Lipoamide + 2-Methyl-1-hydroxypropyl-TPP <-> TPP + S-(2-Methylpropionyl)-dihydrolipoamide in the cytosol. rxn07431 (EC 1.2.4.4), encoded by (SDW81835.1 or SDW82105.1 or SDX09948.1) and (SDW81835.1 or SDW82105.1 or SDX09948.1).
- 3MOP + TPP + H+ -> 2-Methyl-1-hydroxybutyl-TPP + CO2 in the cytosol. rxn07434 (EC 1.2.4.4), encoded by (SDW81835.1 or SDW82105.1 or SDX09948.1) and (SDW81835.1 or SDW82105.1 or SDX09948.1).
- Lipoamide + 2-Methyl-1-hydroxybutyl-TPP <-> S-(2-Methylbutanoyl)-dihydrolipoamide-E + TPP in the cytosol. rxn07435 (EC 1.2.4.4), encoded by (SDW81835.1 or SDW82105.1 or SDX09948.1) and (SDW81835.1 or SDW82105.1 or SDX09948.1).
- 3-Methyl-1-hydroxybutyl-TPP + Lipoamide <-> S-(3-Methylbutanoyl)-dihydrolipoamide-E + TPP in the cytosol. rxn07433 (EC 1.2.4.4), encoded by (SDW81835.1 or SDW82105.1 or SDX09948.1) and (SDW81835.1 or SDW82105.1 or SDX09948.1).
- TPP + H+ + 3-Methyl-2-oxobutanoate -> CO2 + 2-Methyl-1-hydroxypropyl-TPP in the cytosol. rxn07430 (EC 1.2.4.4), encoded by (SDW81835.1 or SDW82105.1 or SDX09948.1) and (SDW81835.1 or SDW82105.1 or SDX09948.1).
- TPP + H+ + 4MOP -> CO2 + 3-Methyl-1-hydroxybutyl-TPP in the cytosol. rxn07432 (EC 1.2.4.4), encoded by (SDW81835.1 or SDW82105.1 or SDX09948.1) and (SDW81835.1 or SDW82105.1 or SDX09948.1).
- Isovaleryl-CoA + Dihydrolipoamide <-> CoA + S-(3-Methylbutanoyl)-dihydrolipoamide-E in the cytosol. 3-methylbutanoyl-CoA:enzyme N6-(dihydrolipoyl)lysine S-(3-methylbutanoyl)transferase (EC 2.3.1.168), encoded by SDX33349.1.
- 2-Methylbutyryl-CoA + Dihydrolipoamide <-> CoA + S-(2-Methylbutanoyl)-dihydrolipoamide-E in the cytosol. (S)-2-methylbutanoyl-CoA:enzyme N6-(dihydrolipoyl)lysine S-(2-methylbutanoyl)transferase (EC 2.3.1.168), encoded by SDX33349.1.
- HMG-CoA <-> 3-Methylglutaconyl-CoA + H2O in the cytosol. (S)-3-Hydroxy-3-methylglutaryl-CoA hydro-lyase (trans-3-methylglutaconyl-CoA-forming) (EC 4.2.1.18), encoded by SDX16474.1.
- L-Isoleucine + 2-Oxoglutarate <-> L-Glutamate + 3MOP in the cytosol. L-Isoleucine:2-oxoglutarate aminotransferase (EC 2.6.1.42), encoded by SDX66467.1.
- L-Valine + 2-Oxoglutarate <-> L-Glutamate + 3-Methyl-2-oxobutanoate in the cytosol. L-Valine:2-oxoglutarate aminotransferase (EC 2.6.1.42, 2.6.1.6), encoded by SDX66467.1.
- 2-Oxoglutarate + L-Leucine <-> 4MOP + L-Glutamate in the cytosol. L-Leucine:2-oxoglutarate aminotransferase (EC 2.6.1.42, 2.6.1.6, 2.6.1.67), encoded by SDX66467.1.
- Methacrylyl-CoA + H2O <-> (S)-3-Hydroxyisobutyryl-CoA in the cytosol. (S)-3-Hydroxyisobutyryl-CoA hydro-lyase (EC 4.2.1.17), encoded by SDX45709.1 or SDX13961.1.
- 2-methyl-3-hydroxy-butyryl-CoA <-> Tiglyl-CoA + H2O in the cytosol. (2S,3S)-3-Hydroxy-2-methylbutanoyl-CoA hydro-liase (EC 4.2.1.17), encoded by SDX45709.1 or SDX13961.1.
- L-methylmalonyl-CoA <-> D-methylmalonyl-CoA in the cytosol. Methylmalonyl-CoA epimerase (EC 5.1.99.1), encoded by SDW37796.1.
- L-methylmalonyl-CoA <-> Succinyl-CoA in the cytosol. (R)-Methylmalonyl-CoA CoA-carbonylmutase (EC 5.4.99.2), encoded by SDW61613.1 or SDX31728.1.
- Dimethylacryloyl-CoA + ATP + H2CO3 -> ADP + Phosphate + H+ + 3-Methylglutaconyl-CoA in the cytosol. 3-Methylcrotonoyl-CoA:carbon-dioxide ligase (ADP-forming) (EC 6.4.1.4), encoded by SDX42239.1.